Glycerolipid metabolism - Staphylococcus aureus subsp. aureus MSSA476 (MSSA)
KEGG pathway sas00561
Organism: Staphylococcus aureus subsp. aureus MSSA476 (MSSA) (Prokaryotes > Bacteria > Bacilli > Staphylococcus)
Projected from a reference pathway through KEGG orthologs, so not all of it need apply to this organism.
Class: Metabolism > Lipid metabolism

Acylglycerol degradation (module M00098, partly present)
(1) Triacylglycerol => 1,2-Diacyl-sn-glycerol. Triacylglycerol + H2O <=> 1,2-Diacyl-sn-glycerol + Fatty acid (R02250, EC 3.1.1.3). Catalysed by triacylglycerol lipase: SAS0297, SAS2556.
(2) 1,2-Diacyl-sn-glycerol => 1-Acylglycerol. 1,2-Diacyl-sn-glycerol + H2O <=> 1-Acylglycerol + Fatty acid (R02687, EC 3.1.1.3). Catalysed by triacylglycerol lipase: SAS0297, SAS2556.
(3) 1-Acylglycerol => Glycerol. Reaction R01351. No gene is listed for this step.

Further reactions
* 1-Acyl-sn-glycerol 3-phosphate => Phosphatidate. Phosphatidate + CoA <=> 1-Acyl-sn-glycerol 3-phosphate + Acyl-CoA (R02241, EC 2.3.1.51). Catalysed by 1-acyl-sn-glycerol-3-phosphate acyltransferase: SAS1653.
* Glycerol => sn-Glycerol 3-phosphate. ATP + Glycerol <=> ADP + sn-Glycerol 3-phosphate (R00847, EC 2.7.1.30). Catalysed by glycerol kinase: SAS1233.
* Acyl phosphate + sn-Glycerol 3-phosphate => 1-Acyl-sn-glycerol 3-phosphate. Acyl phosphate + sn-Glycerol 3-phosphate <=> 1-Acyl-sn-glycerol 3-phosphate + Orthophosphate (R12241, EC 2.3.1.275). Catalysed by acyl phosphate:glycerol-3-phosphate acyltransferase: SAS1293.
* 1,2-Diacyl-sn-glycerol => Phosphatidate. ATP + 1,2-Diacyl-sn-glycerol <=> ADP + Phosphatidate (R02240, EC 2.7.1.107). Catalysed by diacylglycerol kinase (ATP): SAS1820.
* 1,2-Diacyl-sn-glycerol => 3-D-Glucosyl-1,2-diacylglycerol. UDP-glucose + 1,2-Diacyl-sn-glycerol <=> UDP + 3-D-Glucosyl-1,2-diacylglycerol (R02689, EC 2.4.1.315). Catalysed by processive 1,2-diacylglycerol beta-glucosyltransferase: SAS0886.
* 3-D-Glucosyl-1,2-diacylglycerol => Diglucosyldiacylglycerol. 3-D-Glucosyl-1,2-diacylglycerol + UDP-glucose <=> Diglucosyldiacylglycerol + UDP (R04377, EC 2.4.1.315). Catalysed by processive 1,2-diacylglycerol beta-glucosyltransferase: SAS0886.
* Diglucosyldiacylglycerol => Glycerophosphoglycoglycerolipid. Phosphatidylglycerol + Diglucosyldiacylglycerol <=> 1,2-Diacyl-sn-glycerol + Glycerophosphoglycoglycerolipid (R05081, EC 2.7.8.20). Catalysed by lipoteichoic acid synthase: SAS0684.
* alpha-Kojibiosyldiacylglycerol => Glycerophosphoglycoglycerolipid. Phosphatidylglycerol + alpha-Kojibiosyldiacylglycerol <=> 1,2-Diacyl-sn-glycerol + Glycerophosphoglycoglycerolipid (R10849, EC 2.7.8.20). Catalysed by lipoteichoic acid synthase: SAS0684.
* Glycerone => Glycerone phosphate. Phosphoenolpyruvate + Glycerone <=> Pyruvate + Glycerone phosphate (R01012, EC 2.7.1.121). Catalysed by phosphoenolpyruvate---glycerone phosphotransferase subunit DhaK: SAS0615; phosphoenolpyruvate---glycerone phosphotransferase subunit DhaL: SAS0616; phosphoenolpyruvate---glycerone phosphotransferase subunit DhaM: SAS0617.
* D-Glyceraldehyde <=> D-Glycerate. D-Glyceraldehyde + NAD+ + H2O <=> D-Glycerate + NADH + H+ (R01752, EC 1.2.1.3). Catalysed by aldehyde dehydrogenase (NAD+): SAS0142, SAS2025.
* D-Glycerate => 2-Phospho-D-glycerate. D-Glycerate + ATP <=> 2-Phospho-D-glycerate + ADP (R08572, EC 2.7.1.165). Catalysed by glycerate 2-kinase: SAS0707, SAS2324.
* Acyl-[acyl-carrier protein] => Acyl phosphate. Acyl-[acyl-carrier protein] + Orthophosphate <=> Acyl phosphate + Acyl-carrier protein (R12240, EC 2.3.1.274). Catalysed by phosphate acyltransferase: SAS1163.

Compounds on the reference map, across all species
UDP-glucose; Acyl-CoA; sn-Glycerol 3-phosphate; D-Glucose 1-phosphate; Glycerone phosphate; Glycerol; Fatty acid; Acyl-[acyl-carrier protein]; Glycerone; 3-Phospho-D-glycerate; D-Glycerate; Phosphatidate; Triacylglycerol; D-Glyceraldehyde; 2-Phospho-D-glycerate; 1,2-Diacyl-sn-glycerol; 1-Acyl-sn-glycerol 3-phosphate; 3-Hydroxypropanal; 1-Acylglycerol; Acyl phosphate; Propane-1,3-diol; 1,2-Diacyl-3-beta-D-galactosyl-sn-glycerol; 3-D-Glucosyl-1,2-diacylglycerol; 2-Acyl-3-O-(beta-D-galactosyl)-sn-glycerol; 1,2-Diacyl-3-[3-(alpha-D-N-acetylneuraminyl)-beta-D-galactosyl]-sn-glycerol; 3-beta-D-Galactosyl-sn-glycerol; Digalactosyl-diacylglycerol; Acyl1-monogalactosyl-diacylglycerol; Diglucosyldiacylglycerol; Glycerophosphoglycoglycerolipid; Lipoteichoic acid; 1,2-Diacyl-3-alpha-D-glucosyl-sn-glycerol; alpha-Kojibiosyldiacylglycerol; UDP-6-sulfoquinovose; Sulfoquinovosyldiacylglycerol; Glycerophosphoglycoglycerolipid; Lipoteichoic acid; 1,2-Diacyl-3-O-[beta-D-galactosyl-(1->6)-beta-D-galactosyl]-sn-glycerol

Related pathways
* Glycolysis / Gluconeogenesis; Fatty acid degradation; Glycerophospholipid metabolism
